AGORA2 Enterococcus faecium UAA944: Purine catabolism
Organism: Enterococcus faecium UAA944
7 reactions and 6 genes.

- 5-amino-1-(5-phospho-D-ribosyl)imidazole-4-carboxylate + H+ → 5-amino-1-(5-phospho-D-ribosyl)imidazole + CO2 in the cytosol. 5aizc decarboxylase (EC 4.1.1.21), encoded by (SKO_RS11370 and SKO_RS11365) or SKO_RS11365 or SKO_RS11370.
- 2-deoxyadenosine + phosphate ⇌ 2-Deoxy-D-ribose 1-phosphate + Adenine in the cytosol. Purine-Nucleoside Phosphorylase (Deoxyadenosine) (EC 2.4.2.1), encoded by SKO_RS03870 or SKO_RS03875.
- Deoxyguanosine + phosphate ⇌ 2-Deoxy-D-ribose 1-phosphate + Guanine in the cytosol. Purine-Nucleoside Phosphorylase (Deoxyguanosine) (EC 2.4.2.1, 2.4.2.4), encoded by SKO_RS03870 or SKO_RS03875.
- Deoxyinosine + phosphate ⇌ 2-Deoxy-D-ribose 1-phosphate + Hypoxanthine in the cytosol. Purine-Nucleoside Phosphorylase (Deoxyinosine) (EC 2.4.2.1, 2.4.2.4), encoded by SKO_RS03875 or SKO_RS03870.
- Inosine + phosphate ⇌ Hypoxanthine + alpha-D-Ribose 1-phosphate in the cytosol. Purine-Nucleoside Phosphorylase (Inosine) (EC 2.4.2.1, 2.4.2.15), encoded by SKO_RS03875 or SKO_RS03870.
- Guanosine + phosphate ⇌ Guanine + alpha-D-Ribose 1-phosphate in the cytosol. Purine-Nucleoside Phosphorylase (Guanosine) (EC 2.4.2.1, 2.4.2.15), encoded by SKO_RS03875 or SKO_RS03870.
- 5-Phospho-alpha-D-ribose 1-diphosphate + Xanthine → Diphosphate + Xanthosine 5-phosphate in the cytosol. xanthine phosphoribosyltransferase (EC 2.4.2.22, 2.4.2.8), encoded by SKO_RS06485 or SKO_RS11380.

Genes: SKO_RS11370, SKO_RS11365, SKO_RS03870, SKO_RS03875, SKO_RS06485, SKO_RS11380